AGORA2 Lactobacillus nov ERR2221311: Butanoate metabolism
Organism: Lactobacillus nov ERR2221311
4 reactions and 7 genes.
Reactions are grouped by the subsystem they have in other AGORA2 strains.

reaction | equation | compartment | EC | gene rule | PMID
BTDD_RR: R R butanediol dehydrogenase | R R 2 3 Butanediol + NAD+ <=> (R)-Acetoin + H+ + NADH | cytoplasm | 1.1.1.4 | ERR2221311.contigs.RAST.CDS.1552 | -
PHPB2i: acetoacetyl-CoA reductase reversible | Acetoacetyl-CoA + H+ + NADPH => (S)-3-hydroxybutanoyl-CoA(4-) + NADP+ | cytoplasm | - | ERR2221311.contigs.RAST.CDS.1905 or ERR2221311.contigs.RAST.CDS.1903 or ERR2221311.contigs.RAST.CDS.1902 or ERR2221311.contigs.RAST.CDS.1904 | -
SBTDOX: (S,S)-Butane-2,3-diol:NAD+ oxidoreductase | (S,S)-2,3-Butanediol + NAD+ <=> (S)-Acetoin + H+ + NADH | cytoplasm | 1.1.1.76 | ERR2221311.contigs.RAST.CDS.957 | -
SSALxr: succinate-semialdehyde dehydrogenase (NAD), reversible | H2O + NAD+ + Succinic semialdehyde <=> 2 H+ + NADH + Succinate | cytoplasm | 1.2.1.16, 1.2.1.24 | ERR2221311.contigs.RAST.CDS.189 | -

Genes: ERR2221311.contigs.RAST.CDS.1552, ERR2221311.contigs.RAST.CDS.1905, ERR2221311.contigs.RAST.CDS.1903, ERR2221311.contigs.RAST.CDS.1902, ERR2221311.contigs.RAST.CDS.1904, ERR2221311.contigs.RAST.CDS.957, ERR2221311.contigs.RAST.CDS.189